Miscellaneous in Escherichia coli KTE138
Subsystem of AGORA2 Escherichia coli KTE138, a genome-scale metabolic model of Escherichia coli KTE138, version 2.01. It holds 15 reactions and 28 genes.

1. ADP:alpha-D-aldose-1-phosphate adenylyltransferase (AAPAT)
   ADP + beta-L-Aldose 1-phosphate ⇌ ADP-aldose + phosphate  (cytosol)
   Genes: WP_001090379.1

2. Amide hydrolase (AMDH)
   Amide + H2O ⇌ R total + Ammonium  (cytosol)
   Genes: WK1_RS02110 or WP_001298964.1

3. cyclic 2,3-diphosphoglycerate synthase (CSDPGS)
   2,3-bisphosphonato-D-glycerate(5-) + ATP + H+ ⇌ ADP + Cyclic 2,3-bisphospho-D-glycerate + phosphate  (cytosol)
   Genes: WP_001219242.1 or WK1_RS08265

4. D-Glyceraldehyde 3-phosphate phosphatase (GLYALDPP)
   L-arginine + Glyceraldehyde 3-phosphate ⇌ H+ + L-N2-(2-Carboxyethyl)arginine + phosphate  (cytosol)
   Genes: WP_000357259.1 or WK1_RS05880

5. Carboxylic Acid Dissociation (H2CO3D), EC 4.2.1.1
   CO2 + H2O ⇌ H+ + Bicarbonate  (cytosol)
   Genes: WK1_RS20120 or WP_000651599.1 or WP_000658652.1 or WK1_RS21065

6. Peptidylproline Cis-Trans-Isomerase (HMR_9492), EC 5.2.1.8
   Peptidylproline-(Omega=0) ⇌ Peptidylproline-(Omega=180)  (cytosol)
   Genes: WP_000861334.1 or WP_001676362.1

7. Aminoacyl-tRNA Aminoacylhydrolase (HMR_9522), EC 3.1.1.29
   N-Substituted-Aminoacyl-tRNA + H2O → N-Substituted-Amino-Acid + tRNA  (cytosol)
   Genes: WK1_RS02775

8. S-Adenosyl-L-Methionine:2- (3-Carboxy-3-Aminopropyl)-L-Histidine Methyltransferase (HMR_9549), EC 2.1.1.98
   Peptide-2-[3-Carboxy-3-(Methylammonio)Propyl]-L-Histidine + S-Adenosyl-L-homocysteine + H+ ⇌ Peptide-2-(3-Carboxy-3-Aminopropyl)-L-Histidine + S-Adenosyl-L-methionine  (cytosol)
   Genes: WP_000068701.1

9. alcohol:NAD+ oxidoreductase (OHNADOR)
   2-Hydroxymethylnaphthalene + NAD+ ⇌ 2-Naphthaldehyde + H+ + NADH  (cytosol)
   Genes: WK1_RS03920 or WP_000855625.1 or WK1_RS15395 or WK1_RS20180 or WK1_RS24705 or WK1_RS14145

10. alcohol:NAD+ oxidoreductase (OHOR)
   1-Hydroxymethylnaphthalene + NAD+ ⇌ 1-Naphthaldehyde + H+ + NADH  (cytosol)
   Genes: WK1_RS20180 or WK1_RS15395 or WP_000855625.1 or WK1_RS14145 or WK1_RS24705 or WK1_RS03920

11. NAD+:peptide-diphthamide N-(ADP-D-ribosyl)transferase (PDT)
   NAD+ + Peptide diphthamide ⇌ H+ + Nicotinamide + Peptide N-(ADP-D-ribosyl)diphthamide  (cytosol)
   Genes: WP_000477811.1 or WK1_RS00175

12. primary_alcohol:NAD+ oxidoreductase (POHNADOR)
   Primary alcohol + NAD+ ⇌ Aldehyde + H+ + NADH  (cytosol)
   Genes: WK1_RS15395 or WP_000855625.1 or WK1_RS20180 or WK1_RS24705 or WK1_RS14145 or WK1_RS03920

13. [Acetyl-CoA carboxylase] phosphate phosphohydrolase (PPH)
   [Acetyl-CoA carboxylase] phosphate + H2O ⇌ [Acetyl-CoA carboxylase] + H+ + phosphate  (cytosol)
   Genes: WP_000057871.1 or WP_000482901.1

14. Peroxidase (Multiple Substrates) (PRDX), EC 1.11.1.21, 1.11.1.6, 1.11.1.7
   Hydrogen peroxide + methanol → formaldehyde + 2 H2O  (cytosol)
   Genes: (WK1_RS02180 or WK1_RS13015) or (WP_001199164.1 or WK1_RS02180)

15. Secondary_alcohol:NAD+ oxidoreductase (SOHOR)
   Secondary alcohol + NAD+ ⇌ H+ + Ketone + NADH  (cytosol)
   Genes: WK1_RS20180 or WP_000855625.1 or WK1_RS15395 or WK1_RS14145 or WK1_RS24705 or WK1_RS03920